Fatty acid oxidation in Homo sapiens (part 3 of 3)
Subsystem of blankName (saracardoso/Metabolic_Models), a genome-scale metabolic model of Homo sapiens. It holds 455 reactions and 65 genes.

304. RE3175R
   H+ + NADPH + 3-oxo-tetracosa-12,15,18,21-all-cis-tetraenoyl-CoA -> NADP+ + 3(S)-hydroxy-tetracosa-12,15,18,21-all-cis-tetraenoyl-CoA  (endoplasmic reticulum)
   Genes: ELOVL1
   Evidence: PMID 10970790 Closed in the default model.

305. RE3176R
   3(S)-hydroxy-tetracosa-12,15,18,21-all-cis-tetraenoyl-CoA -> H2O + trans,cis,cis,cis,cis-2,12,15,18,21-tetracosapentaenoyl-CoA  (endoplasmic reticulum)
   Genes: ELOVL1
   Evidence: PMID 10970790
   MetaNetX MNXR103827 Closed in the default model.

306. RE3173R
   H+ + NADPH + trans,cis,cis,cis,cis-2,12,15,18,21-tetracosapentaenoyl-CoA -> 12,15,18,21-tetracosatetraenoyl-CoA + NADP+  (endoplasmic reticulum)
   Genes: ELOVL1
   Evidence: PMID 10970790
   MetaNetX MNXR103824 Closed in the default model.

307. RE3120R, EC 1.2.1.48
   (5Z,8Z,11Z,14Z,17Z)-eicosapentaenoyl-CoA + H+ + malonyl-CoA -> CO2 + CoA + 3-oxo-docosa-7,10,13,16,19-all-cis-pentaenoyl-CoA  (endoplasmic reticulum)
   Genes: ELOVL5 or ELOVL1 or ELOVL6 or ELOVL2
   Evidence: PMID 10970790 Closed in the default model.

308. RE3121R, EC 6.2.1.24
   H+ + NADPH + 3-oxo-docosa-7,10,13,16,19-all-cis-pentaenoyl-CoA -> NADP+ + 3(S)-hydroxy-docosa-7,10,13,16,19-all-cis-pentaenoyl-CoA  (endoplasmic reticulum)
   Genes: ELOVL1
   Evidence: PMID 10970790 Closed in the default model.

309. RE3122R, EC 1.2.1.48
   3(S)-hydroxy-docosa-7,10,13,16,19-all-cis-pentaenoyl-CoA -> H2O + 2-trans-7,10,13,16,19-all-cis-docosahexaenoyl-CoA  (endoplasmic reticulum)
   Genes: ELOVL1
   Evidence: PMID 10970790 Closed in the default model.

310. RE3119R, EC 1.14.11.18
   H+ + NADPH + 2-trans-7,10,13,16,19-all-cis-docosahexaenoyl-CoA -> (7Z,10Z,13Z,16Z,19Z)-docosapentaenoyl-CoA + NADP+  (endoplasmic reticulum)
   Genes: ELOVL1
   Evidence: PMID 10970790 Closed in the default model.

311. RE3147C
   (4Z,7Z,10Z,13Z,16Z,19Z)-docosahexaenoyl-CoA + 3 H+ + NADPH <-> (7Z,10Z,13Z,16Z)-docosatetraenoyl-CoA + NADP+  (cytosol)
   Evidence: PMID 10970790

312. RE3148C
   (7Z,10Z,13Z,16Z)-docosatetraenoyl-CoA + malonyl-CoA -> 3-oxo-tetracosa-9,12,15,18,21-all-cis-pentaenoyl-CoA + CO2 + CoA + H+  (cytosol)
   Genes: ELOVL5 or ELOVL4 or ELOVL6 or ELOVL2
   Evidence: PMID 10970790 Closed in the default model.

313. RE3147R
   (4Z,7Z,10Z,13Z,16Z,19Z)-docosahexaenoyl-CoA + 3 H+ + NADPH -> (7Z,10Z,13Z,16Z)-docosatetraenoyl-CoA + NADP+  (endoplasmic reticulum)
   Genes: ELOVL1
   Evidence: PMID 10970790 Closed in the default model.

314. RE3161R
   H+ + linoleoyl-CoA + malonyl-CoA -> CO2 + CoA + 3-oxoeicosa-cis,cis-11,14-dienoyl-CoA  (endoplasmic reticulum)
   Genes: ELOVL5 or ELOVL1 or ELOVL6 or ELOVL2
   Evidence: PMID 10970790 Closed in the default model.

315. RE3162R
   H+ + NADPH + 3-oxoeicosa-cis,cis-11,14-dienoyl-CoA -> NADP+ + (3S)-hydroxy-eicosa-cis,cis-11,14-dienoyl-CoA  (endoplasmic reticulum)
   Genes: ELOVL1
   Evidence: PMID 10970790 Closed in the default model.

316. RE3163R
   (3S)-hydroxy-eicosa-cis,cis-11,14-dienoyl-CoA -> H2O + trans,cis,cis-2,11,14-eicosatrienoyl-CoA  (endoplasmic reticulum)
   Genes: ELOVL1
   Evidence: PMID 10970790 Closed in the default model.

317. RE3164R
   H+ + NADPH + trans,cis,cis-2,11,14-eicosatrienoyl-CoA -> (11Z,14Z)-eicosadienoyl-CoA + NADP+  (endoplasmic reticulum)
   Genes: ELOVL1
   Evidence: PMID 10970790 Closed in the default model.

318. RE3165R
   dihomo-gamma-linolenoyl-CoA + H+ + malonyl-CoA -> CO2 + CoA + 3-oxo-docosa-cis,cis,cis-10,13,16-trienoyl-CoA  (endoplasmic reticulum)
   Genes: ELOVL5 or ELOVL1 or ELOVL6 or ELOVL2
   Evidence: PMID 10970790 Closed in the default model.

319. RE3166R, EC 6.2.1.3
   H+ + NADPH + 3-oxo-docosa-cis,cis,cis-10,13,16-trienoyl-CoA -> NADP+ + 3(S)-hydroxy-10,13,16-all-cis-docosatrienoyl-CoA  (endoplasmic reticulum)
   Genes: ELOVL1
   Evidence: PMID 10970790 Closed in the default model.

320. RE3167R, EC 1.3.1.70
   3(S)-hydroxy-10,13,16-all-cis-docosatrienoyl-CoA -> H2O + trans,cis,cis,cis-2,10,13,16-docosatetraenoyl-CoA  (endoplasmic reticulum)
   Genes: ELOVL1
   Evidence: PMID 10970790 Closed in the default model.

321. RE3168R, EC 2.3.1.16
   H+ + NADPH + trans,cis,cis,cis-2,10,13,16-docosatetraenoyl-CoA -> 10,13,16-docosatrienoyl-CoA + NADP+  (endoplasmic reticulum)
   Genes: ELOVL1
   Evidence: PMID 10970790 Closed in the default model.

322. Transport of 2-Methylcrotonoyl Coenzyme A into Cytosol
   tiglyl-CoA [mitochondria] <-> tiglyl-CoA [cytosol]
   Genes: DBI
   Evidence: PMID 20511713, 11859412, 16908521, 8001684
   MetaNetX MNXR94807

323. Transport of (R)-3-Hydroxybutanoyl Coenzyme A into Cytosol
   (R)-3-hydroxybutanoyl-CoA [mitochondria] <-> (R)-3-hydroxybutanoyl-CoA [cytosol]
   Genes: DBI
   Evidence: PMID 20511713, 11859412, 16908521, 8001684
   MetaNetX MNXR94892

324. Transport of Decenoyl Carnitine into Extra Cellular Space
   Decenoyl Carnitine [cytosol] -> Decenoyl Carnitine [extracellular]
   Evidence: PMID 19720082 Closed in the default model.

325. Transport of Butyryl Carnitine into the Extra Cellular Space, EC 1.1.1.62
   O-butanoylcarnitine [cytosol] -> O-butanoylcarnitine [extracellular]
   Evidence: PMID 19720082
   MetaNetX MNXR96415 Closed in the default model.

326. Transport of Octenoyl Carnitine into the Extra Cellular Space
   Octenoyl Carnitine [cytosol] -> Octenoyl Carnitine [extracellular]
   Evidence: PMID 12828998 Closed in the default model.

327. Transport of Octanoyl Carnitine into the Extra Cellular Space
   L-octanoylcarnitine [cytosol] -> L-octanoylcarnitine [extracellular]
   Evidence: PMID 19720082
   MetaNetX MNXR96429 Closed in the default model.

328. Transport of Decanoate (N-C10:0) into the E.R. by Diffusion
   decanoic acid [cytosol] <-> decanoic acid [endoplasmic reticulum]
   Evidence: PMID 20086080, 16829065, 19801636, 10446294
   MetaNetX MNXR97181

329. Fatty Acid Omega Oxidation (Mc10->W-Ohmc10), Endoplasmatic Reticulum
   H+ + NADPH + O2 + decanoic acid -> H2O + NADP+ + W-Hydroxydecanoicacid  (endoplasmic reticulum)
   Genes: CYP4F2 and CYP4F3
   MetaNetX MNXR99380

330. Transport of W-Hydroxydecanoic Acid by Diffusion
   W-Hydroxydecanoicacid [endoplasmic reticulum] <-> W-Hydroxydecanoicacid [cytosol]
   Evidence: PMID 10331655, 11478366
   MetaNetX MNXR102185

331. Fatty Acid Omega Oxidation (W-Ohmc10->Dc10)
   H2O + 2 NAD+ + W-Hydroxydecanoicacid -> 3 H+ + 2 NADH + Sebacicacid  (cytosol)
   Genes: ALDH3A2 and ADH5
   MetaNetX MNXR99381

332. Activation of Sebacic Acidd
   ATP + CoA + Sebacicacid -> AMP + PPi + Sebacoyl Coenzyme A  (cytosol)
   Evidence: PMID 16103133
   MetaNetX MNXR104305 Closed in the default model.

333. Transport of Dodecenoyl Carnitine into Extra Cellular Space
   Dodecenoyl Carnitine [cytosol] -> Dodecenoyl Carnitine [extracellular]
   Evidence: PMID 20026021 Closed in the default model.

334. Transport of Decadienoyl Carnitine into the Extra Cellular Space
   Decadienoyl Carnitine [cytosol] -> Decadienoyl Carnitine [extracellular]
   Evidence: PMID 21215187 Closed in the default model.

335. Absorption Or Uptake of 13-Docosenoic Acid into Cells
   ATP [cytosol] + cis-erucic acid [extracellular] + CoA [cytosol] -> AMP [cytosol] + PPi [cytosol] + 13-Docosenoyl Coenzyme A [cytosol]
   Genes: SLC27A5 or SLC27A6 or SLC27A1 or SLC27A2 or SLC27A3 or SLC27A4
   Evidence: PMID 16868315, 17901542, 16357361, 17495600

336. Transport of Docosanoic Acid by Diffusion
   behenic acid [cytosol] <-> behenic acid [endoplasmic reticulum]
   Evidence: PMID 10331655, 11478365

337. Fatty Acid Omega Oxidation by Hydroxylases (C22->C22Dc), Endoplasmatic Reticulum
   behenic acid + 2 H+ + 3 NADPH + 3 O2 -> 4 H2O + 3 NADP+ + Docosanedioicacid  (endoplasmic reticulum)
   Genes: CYP4F2 and CYP4F3
   Evidence: PMID 15716582, 19783438

338. Transport of Docosanedioic Acid by Diffusion
   Docosanedioicacid [endoplasmic reticulum] <-> Docosanedioicacid [cytosol]
   Evidence: PMID 10331655, 11478366

339. Excretion of Docosanedioic Acid
   Docosanedioicacid [cytosol] <-> Docosanedioicacid [extracellular]
   Evidence: PMID 15716582

340. Fatty Acid Omega Oxidation (C22->W-Ohc22), Endoplasmatic Reticulum
   behenic acid + NADPH + O2 -> H2O + NADP+ + W-Hydroxydocosanoicacid  (endoplasmic reticulum)
   Genes: CYP4F2 and CYP4F3
   Evidence: PMID 15716582, 19783438

341. Transport of W-Hydroxydocosanoic Acid by Diffusion
   W-Hydroxydocosanoicacid [endoplasmic reticulum] <-> W-Hydroxydocosanoicacid [cytosol]
   Evidence: PMID 10331655, 11478366

342. Fatty Acid Omega Oxidation (W-Ohc22->C22Dc)
   H2O + 2 NAD+ + W-Hydroxydocosanoicacid -> 2 H+ + 2 NADH + Docosanedioicacid  (cytosol)
   Genes: ALDH3A2 and ADH5
   Evidence: PMID 15716582

343. Fatty Acid Beta Oxidation (C10:1->C8:0), Peroxisomal
   (2E)-decenoyl-CoA + CoA + H2O + NAD+ -> acetyl-CoA + H+ + NADH + octanoyl-CoA  (peroxisome)
   Genes: ACAA1 and EHHADH and HSD17B4
   Evidence: PMID 20558530

344. Fatty Acid Beta Xoidation (C12:1->C10), Peroxisomal
   (2E)-dodecenoyl-CoA + CoA + H2O + NAD+ -> acetyl-CoA + decanoyl-CoA + H+ + NADH  (peroxisome)
   Genes: ACAA1 and EHHADH and HSD17B4
   Evidence: PMID 10709653, 11296696, 11330072, 16766224

345. Fatty Acid Alpha Oxidation (2-Hydroxyphytanoyl Coenzyme A) (NADP), Peroxisomal
   2-hydroxyphytanoyl-CoA + H2O + NADP+ -> formyl-CoA + 2 H+ + NADPH + pristanic acid  (peroxisome)
   Genes: ALDH3A2 and HACL1
   Evidence: PMID 11356164, 8144536
   MetaNetX MNXR99292

346. Fatty Acid Alpha Oxidation (2-Hydroxyphytanoyl Coenzyme A) (NAD), Peroxisomal
   2-hydroxyphytanoyl-CoA + H2O + NAD+ -> formyl-CoA + 2 H+ + NADH + pristanic acid  (peroxisome)
   Genes: ALDH3A2 and HACL1
   Evidence: PMID 11591435
   MetaNetX MNXR99293 Closed in the default model.

347. Fatty Acid Omega Oxidation (C16->W-Ohc16), Endoplasmatic Reticulum
   H+ + NADPH + O2 + palmitate -> H2O + NADP+ + 16-hydroxyhexadecanoic acid  (endoplasmic reticulum)
   Genes: CYP4F2 and CYP4F3
   Evidence: PMID 4703570, 9827430, 15060085

348. Transport of W-Hydroxypalmitic Acid by Diffusion
   16-hydroxyhexadecanoic acid [endoplasmic reticulum] <-> 16-hydroxyhexadecanoic acid [cytosol]
   Evidence: PMID 10331655, 11478366

349. Fatty Acid Omega Oxidation (W-Ohc16->C16Dc)
   16-hydroxyhexadecanoic acid + H2O + 2 NAD+ -> 3 H+ + 2 NADH + Hexadecanediocacid  (cytosol)
   Genes: ALDH3A2 and ADH5
   Evidence: PMID 15060085, 4062873

350. Transport of Hexadecanedioc Acid by Diffusion
   Hexadecanediocacid [cytosol] <-> Hexadecanediocacid [endoplasmic reticulum]
   Evidence: PMID 10331655, 11478366

351. Fatty Acid Activation (C16Dc), Endoplasmatic Reticulum
   ATP + CoA + Hexadecanediocacid -> AMP + PPi + Hexadecanedioyl Coenzyme A  (endoplasmic reticulum)
   Genes: ACSL5
   Evidence: PMID 15060085, 4062873

352. Transport of Hexadecanedioyl Coa
   Hexadecanedioyl Coenzyme A [endoplasmic reticulum] <-> Hexadecanedioyl Coenzyme A [cytosol]
   Genes: DBI
   Evidence: PMID 20511713, 11859412, 16908521, 8001684

353. Transport of Hexadecanedioyl Coa
   Hexadecanedioyl Coenzyme A [endoplasmic reticulum] -> Hexadecanedioyl Coenzyme A [peroxisome]
   Genes: DBI
   Evidence: PMID 20511713, 11859412, 16908521, 8001684

354. Fatty Acid Beta Oxidation (C16Dc->C14Dc), Peroxisomal
   CoA + H2O + NAD+ + O2 + Hexadecanedioyl Coenzyme A -> acetyl-CoA + H+ + H2O2 + NADH + Tetradecanedioyl Coenzyme A  (peroxisome)
   Genes: ACAA1 and EHHADH and HSD17B4 and ACOX1
   Evidence: PMID 15060085, 9827430

355. Fatty Acid Beta Oxidation (C14Dc->C12Dc), Peroxisomal
   CoA + H2O + NAD+ + O2 + Tetradecanedioyl Coenzyme A -> acetyl-CoA + H+ + H2O2 + NADH + Dodecanedioyl Coenzyme A  (peroxisome)
   Genes: ACAA1 and EHHADH and HSD17B4 and ACOX1
   Evidence: PMID 15060085, 9827430, 12651823

356. Thioesterification of Dodecanedioyl Coenzyme A for Release into Cytosol
   H2O + Dodecanedioyl Coenzyme A -> CoA + H+ + Dodecanedioic Acid  (peroxisome)
   Genes: ACOT8
   Evidence: PMID 15007068, 18538142, 16141203

357. Transport of Dodecanedioic Acid by Diffusion
   Dodecanedioic Acid [peroxisome] <-> Dodecanedioic Acid [cytosol]
   Evidence: PMID 20086080, 16829065, 19801636, 10446294

358. Activation of Dodecanedioic Acid
   ATP + CoA + Dodecanedioic Acid -> AMP + PPi + Dodecanedioyl Coenzyme A  (cytosol)
   Evidence: PMID 16103133 Closed in the default model.

359. Fatty Acid Beta Oxidation (C12Dc->C10Dc), Peroxisomal
   CoA + H2O + NAD+ + O2 + Dodecanedioyl Coenzyme A -> acetyl-CoA + H+ + H2O2 + NADH + Sebacoyl Coenzyme A  (peroxisome)
   Genes: ACAA1 and EHHADH and HSD17B4 and ACOX1
   Evidence: PMID 15060085, 9827430, 20543534

360. Fatty Acid Beta Oxidation (C10Dc->C8Dc)
   CoA + H2O + NAD+ + O2 + Sebacoyl Coenzyme A -> acetyl-CoA + H+ + H2O2 + NADH + Suberyl Coenzyme A  (peroxisome)
   Genes: ACAA1 and EHHADH and HSD17B4 and ACOX1
   Evidence: PMID 15060085, 9827430

361. Fatty Acid Beta Oxidation (C8Dc->C6Dc), Peroxisomal
   CoA + H2O + NAD+ + O2 + Suberyl Coenzyme A -> acetyl-CoA + H+ + H2O2 + NADH + Adipoyl Coenzyme A  (peroxisome)
   Genes: ACAA1 and EHHADH and HSD17B4 and ACOX1
   Evidence: PMID 15060085, 9827430

362. Production of Adipoyl Carnitine
   L-carnitine + Adipoyl Coenzyme A <-> CoA + Adipoyl Carnitine  (peroxisome)
   Genes: CROT
   Evidence: PMID 15060085, 18264800, 20560540
   MetaNetX MNXR95475

363. Thioesterification of Adipoyl Coenzyme A for Release into Cytosol
   H2O + Adipoyl Coenzyme A -> CoA + H+ + Adipic Acid  (peroxisome)
   Genes: ACOT8
   Evidence: PMID 15007068, 18538142, 16141203
   MetaNetX MNXR95476

364. Transport into Cytosol (Diffusion)
   Adipic Acid [peroxisome] <-> Adipic Acid [cytosol]
   Evidence: PMID 20086080, 16829065, 19801636, 10446294
   MetaNetX MNXR95474

365. Activation of Adipic Acid for Formation of Adipoyl Carnitine
   ATP + CoA + Adipic Acid -> AMP + PPi + Adipoyl Coenzyme A  (cytosol)
   Evidence: PMID 16103133
   MetaNetX MNXR95473 Closed in the default model.

366. Fatty Acid Beta Oxidation (C6Dc->C4Dc), Peroxisomal
   CoA + H2O + NAD+ + O2 + Adipoyl Coenzyme A -> acetyl-CoA + H+ + H2O2 + NADH + succinyl-CoA  (peroxisome)
   Genes: ACAA1 and EHHADH and HSD17B4 and ACOX1
   Evidence: PMID 15060085, 9827430

367. Production of Succinyl Carnitine
   L-carnitine + succinyl-CoA <-> CoA + Succinyl Carnitine  (peroxisome)
   Genes: CROT
   Evidence: PMID 15060085, 18264800, 20560540
   MetaNetX MNXR104616

368. Thioesterification of Succinyl Coenzyme A for Release into Cytosol
   H2O + succinyl-CoA -> CoA + H+ + succinate  (peroxisome)
   Genes: ACOT8 or ACOT4
   Evidence: PMID 15007068, 18538142, 16141203
   Rhea 11517, 11516; MetaNetX MNXR104617 Closed in the default model.

369. Formation of 3-Hydroxy-Adipoyl Coa, EC 1.3.3.6, 4.2.1.17
   H2O + O2 + Adipoyl Coenzyme A -> H2O2 + 3-Hydroxy-Adipoyl Coenzyme A  (peroxisome)
   Genes: (EHHADH and ACOX1) or (ECH1 and ACOX1)
   Evidence: PMID 2739576

370. Formation of 3-Hydroxy-Adipate
   H2O + 3-Hydroxy-Adipoyl Coenzyme A -> CoA + H+ + 3-Hydroxy-Adipate  (peroxisome)
   Evidence: PMID 2739576

371. Thioesterification of Suberyl Coenzyme A for Release into Cytosol
   H2O + Suberyl Coenzyme A -> CoA + H+ + Suberic Acid  (peroxisome)
   Genes: ACOT8
   Evidence: PMID 15007068, 18538142, 16141203
   MetaNetX MNXR104277

372. Transport of Suberic Acid into Cytosol (Diffusion)
   Suberic Acid [peroxisome] <-> Suberic Acid [cytosol]
   Evidence: PMID 20086080, 16829065, 19801636, 10446294
   MetaNetX MNXR104609

373. Activation of Suberic Acid for Formation of Suberyl Carnitine
   ATP + CoA + Suberic Acid -> AMP + PPi + Suberyl Coenzyme A  (cytosol)
   Evidence: PMID 16103133
   MetaNetX MNXR104610 Closed in the default model.

374. Production of Suberyl Carnitine
   L-carnitine + Suberyl Coenzyme A <-> CoA + Suberyl Carnitine  (peroxisome)
   Genes: CROT
   Evidence: PMID 15060085, 18264800, 20560540
   MetaNetX MNXR96430

375. Formation of 3-Hydoxy-Suberyl Coa, EC 1.3.3.6, 4.2.1.17
   H2O + O2 + Suberyl Coenzyme A -> H2O2 + 3-Hydoxy-Suberyl Coenzyme A  (peroxisome)
   Genes: (EHHADH and ACOX1) or (ECH1 and ACOX1)

376. Formation of 3-Hydoxy-Suberic Acid
   H2O + 3-Hydoxy-Suberyl Coenzyme A -> CoA + H+ + 3-Hydoxy-Suberic Acid  (peroxisome)

377. Production of Sebacoyl Carnitine
   L-carnitine + Sebacoyl Coenzyme A <-> CoA + Sebacoyl Carnitine  (peroxisome)
   Genes: CROT
   Evidence: PMID 15060085, 18264800, 20560540
   MetaNetX MNXR96375

378. Thioesterification of Sebacoylcoa for Release into Cytosol
   H2O + Sebacoyl Coenzyme A -> CoA + H+ + Sebacicacid  (peroxisome)
   Genes: ACOT8
   Evidence: PMID 15007068, 18538142, 16141203
   MetaNetX MNXR104307 Closed in the default model.

379. Transport of Sebacic Acid into Cytosol (Diffusion)
   Sebacicacid [peroxisome] -> Sebacicacid [cytosol]
   Evidence: PMID 20086080, 16829065, 19801636, 10446294
   MetaNetX MNXR104306 Closed in the default model.

380. Formation of 3-Hydroxy-Sebacoyl Coa, EC 1.3.3.6, 4.2.1.17
   H2O + O2 + Sebacoyl Coenzyme A -> H2O2 + 3-Hydroxy-Sebacoyl Coenzyme A  (peroxisome)
   Genes: (EHHADH and ACOX1) or (ECH1 and ACOX1)
   Evidence: PMID 8295400, 14708889, 1444166

381. Formation of 3-Hydroxy-Sebacic Acid
   H2O + 3-Hydroxy-Sebacoyl Coenzyme A -> CoA + H+ + 3-Hydroxy-Sebacic Acid  (peroxisome)
   Evidence: PMID 8295400, 14708889, 1444166

382. Production of Dodecanedioyl Carnitine
   L-carnitine + Dodecanedioyl Coenzyme A <-> CoA + Dodecanedioyl Carnitine  (peroxisome)
   Genes: CROT
   Evidence: PMID 15060085, 18264800, 20560540

383. Fatty Acid Beta Oxidation (C17->C15), Mitochondrial
   CoA + FAD + H2O + heptadecanoyl-CoA + NAD+ -> acetyl-CoA + FADH2 + H+ + NADH + pentadecanoyl-CoA  (mitochondria)
   Genes: ACADVL and HADHA and HADHB
   Evidence: PMID 18391478
   MetaNetX MNXR99311

384. Beta Oxidation of Long Chain Fatty Acid (Odd Chain), EC 1.3.99.3
   6 CoA + 6 FAD + 6 H2O + 6 NAD+ + pentadecanoyl-CoA -> 6 acetyl-CoA + 6 FADH2 + 6 H+ + 6 NADH + propanoyl-CoA  (mitochondria)
   Genes: ACADM or ACADS
   Evidence: PMID 2565344
   MetaNetX MNXR99291

385. Fatty Acid Beta Oxidation (C15->C13), Mitochondrial
   CoA + FAD + H2O + NAD+ + pentadecanoyl-CoA -> acetyl-CoA + FADH2 + H+ + NADH + Tridecanoyl Coenzyme A  (mitochondria)
   Genes: ACADVL and HADHA and HADHB
   Evidence: PMID 18391478

386. Fatty Acid Beta Oxidation (C13->C11), Mitochondrial
   CoA + FAD + H2O + NAD+ + Tridecanoyl Coenzyme A -> acetyl-CoA + FADH2 + H+ + NADH + Undecanoyl Coenzyme A  (mitochondria)
   Genes: ACADVL and HADHA and HADHB
   Evidence: PMID 18391478

387. Fatty Acid Beta Oxidation (C11->C9), Mitochondrial
   CoA + FAD + H2O + NAD+ + Undecanoyl Coenzyme A -> acetyl-CoA + FADH2 + H+ + NADH + Nonanoyl Coenzyme A  (mitochondria)
   Genes: ACADM and ECHS1 and HADH and ACAA2
   Evidence: PMID 18391478

388. Fatty Acid Beta Oxidation (C9->C7), Mitochondrial
   CoA + FAD + H2O + NAD+ + Nonanoyl Coenzyme A -> acetyl-CoA + FADH2 + H+ + NADH + Heptanoyl Coenzyme A  (mitochondria)
   Genes: ACADM and ECHS1 and HADH and ACAA2
   Evidence: PMID 18391478

389. Fatty Acid Beta Oxidation (C7->C5), Mitochondrial
   CoA + FAD + H2O + NAD+ + Heptanoyl Coenzyme A -> acetyl-CoA + FADH2 + H+ + NADH + Pentanoyl Coenzyme A  (mitochondria)
   Genes: ACADM and ECHS1 and HADH and ACAA2
   Evidence: PMID 18391478

390. Fatty Acid Beta Oxidation (C5->C3), Mitochondrial
   CoA + FAD + H2O + NAD+ + Pentanoyl Coenzyme A -> acetyl-CoA + FADH2 + H+ + NADH + propanoyl-CoA  (mitochondria)
   Genes: ACADS and ECHS1 and HADH and ACAA2
   Evidence: PMID 10200137

391. Fatty Acid Beta Oxidation (C18:2->C16:2), Mitochondrial
   CoA + FAD + H2O + linoleoyl-CoA + NAD+ -> acetyl-CoA + FADH2 + H+ + NADH + 7,10-Hexadecadienoyl Coenzyme A  (mitochondria)
   Genes: ACADVL and HADHA and HADHB

392. Fatty Acid Beta Oxidation (C16:2->C14:2), Mitochondrial
   CoA + FAD + H2O + NAD+ + 7,10-Hexadecadienoyl Coenzyme A -> acetyl-CoA + FADH2 + H+ + NADH + 5,8-Tetradecadienoyl Coenzyme A  (mitochondria)
   Genes: ACADVL and HADHA and HADHB
   Evidence: PMID 20195903, 20490924, 17143551

393. Fatty Acid Beta Oxidation (C18:2->C18:2Oh), Mitochondrial
   FAD + H2O + linoleoyl-CoA -> FADH2 + 3-Hydroxyoctadecadienoyl Coenzyme A  (mitochondria)
   Genes: ACADVL and HADHA
   Evidence: PMID 9510849

394. Transport of 3-Hydroxyoctadecadienoyl Coenzyme A from Mitochondria into Cytosol
   3-Hydroxyoctadecadienoyl Coenzyme A [mitochondria] <-> 3-Hydroxyoctadecadienoyl Coenzyme A [cytosol]
   Genes: DBI
   Evidence: PMID 20511713, 11859412, 16908521, 8001684

395. Fatty Acid Beta Oxidation (C22:5->C22:6), Mitochondrial
   (4Z,7Z,10Z,13Z,16Z)-docosapentaenoyl-CoA + FAD -> FADH2 + 2,4,7,10,13,16-Docosahexenoyl Coenzyme A  (mitochondria)
   Genes: ACADVL
   Evidence: PMID 17374501

396. Fatty Acid Beta Oxidation (C22:6->C22:5), Mitochondrial
   H+ + NADPH + 2,4,7,10,13,16-Docosahexenoyl Coenzyme A -> NADP+ + 3,7,10,13,16-Docosapentenoyl Coenzyme A  (mitochondria)
   Genes: DECR1
   Evidence: PMID 7818482

397. Isomerization (C22:5), Mitochondrial
   3,7,10,13,16-Docosapentenoyl Coenzyme A -> 2,7,10,13,16-Docosapentenoyl Coenzyme A  (mitochondria)
   Genes: ECI1
   Evidence: PMID 15351645

398. Fatty Acid Beta Oxidation (C22:5->C20:4), Mitochondrial
   CoA + H2O + NAD+ + 2,7,10,13,16-Docosapentenoyl Coenzyme A -> acetyl-CoA + H+ + NADH + 5,8,11,14-Eicosatetraenoyl Coenzyme A  (mitochondria)
   Genes: HADHA and HADHB
   Evidence: PMID 20195903, 20490924, 17143551

399. Fatty Acid Beta Oxidation (C20:4->C18:4), Mitochondrial
   CoA + FAD + H2O + NAD+ + 5,8,11,14-Eicosatetraenoyl Coenzyme A -> acetyl-CoA + FADH2 + H+ + NADH + 3,6,9,12-Octadecatetraenoyl Coenzyme A  (mitochondria)
   Genes: ACADVL and HADHA and HADHB
   Evidence: PMID 20195903, 20490924, 17143551

400. Isomerization of (C18:4), Mitochondrial
   3,6,9,12-Octadecatetraenoyl Coenzyme A -> 2,6,9,12-Octadecatetraenoyl Coenzyme A  (mitochondria)
   Genes: ECI1
   Evidence: PMID 15351645

401. Fatty Acid Beta Oxidation (C18:4->C16:3), Mitochondrial
   CoA + H2O + NAD+ + 2,6,9,12-Octadecatetraenoyl Coenzyme A -> acetyl-CoA + H+ + NADH + 4,7,10-Hexadecatrienoyl Coenzyme A  (mitochondria)
   Genes: HADHA and HADHB
   Evidence: PMID 20195903, 20490924, 17143551

402. Fatty Acid Beta Oxidation (C22:6->C22:7), Mitochondrial
   (4Z,7Z,10Z,13Z,16Z,19Z)-docosahexaenoyl-CoA + FAD -> FADH2 + 2,4,7,10,13,16,19-Docosaheptenoyl Coenzyme A  (mitochondria)
   Genes: ACADVL
   Evidence: PMID 17374501

403. Fatty Acid Beta Oxidation (C22:7->C22:6), Mitochondrial
   H+ + NADPH + 2,4,7,10,13,16,19-Docosaheptenoyl Coenzyme A -> NADP+ + 3,7,10,13,16,19-Docosahexenoyl Coenzyme A  (mitochondria)
   Genes: DECR1
   Evidence: PMID 7818482

404. Isomerization (C22:6), Mitochondrial
   3,7,10,13,16,19-Docosahexenoyl Coenzyme A -> 2,7,10,13,16,19-Docosahexenoyl Coenzyme A  (mitochondria)
   Genes: ECI1
   Evidence: PMID 15351645

405. Fatty Acid Beta Oxidation (C22:6->C20:5), Mitochondrial
   CoA + H2O + NAD+ + 2,7,10,13,16,19-Docosahexenoyl Coenzyme A -> acetyl-CoA + H+ + NADH + 5,8,11,14,17-Eicosapentenoyl Coenzyme A  (mitochondria)
   Genes: ACADVL and HADHA and HADHB
   Evidence: PMID 20195903, 20490924, 17143551

406. Fatty Acid Beta Oxidation (C20:5->C18:5), Mitochondrial
   CoA + FAD + H2O + NAD+ + 5,8,11,14,17-Eicosapentenoyl Coenzyme A -> acetyl-CoA + FADH2 + H+ + NADH + 3,6,9,12,15-Octadecapentenoyl Coenzyme A  (mitochondria)
   Genes: ACADVL and HADHA and HADHB
   Evidence: PMID 20195903, 20490924, 17143551

407. Isomerization (C18:5), Mitochondrial
   3,6,9,12,15-Octadecapentenoyl Coenzyme A -> 2,6,9,12,15-Octadecapentenoyl Coenzyme A  (mitochondria)
   Genes: ECI1
   Evidence: PMID 15351645

408. Fatty Acid Beta Oxidation (C18:5->C16:4), Mitochondrial
   CoA + H2O + NAD+ + 2,6,9,12,15-Octadecapentenoyl Coenzyme A -> acetyl-CoA + H+ + NADH + 4,7,10,13-Hexadecatetraenoyl Coenzyme A  (mitochondria)
   Genes: ACADVL and HADHA and HADHB
   Evidence: PMID 20195903, 20490924, 17143551

409. Hydrolysis of 5, 8, 11, 14, 17-Eicosapentenoylcoa to 5, 8, 11, 14, 17-Eicosapentenoic Acid, EC 3.1.2.2
   H2O + 5,8,11,14,17-Eicosapentenoyl Coenzyme A -> CoA + H+ + 5,8,11,14,17-Eicosapentenoic Acid  (mitochondria)
   Genes: ACOT7 or ACOT8 or ACOT13 or ACOT2
   Evidence: PMID 11755680

410. Fatty Acid Beta Oxidation (C24:1->C22:1), Peroxisomal
   (15Z)-tetracosenoyl-CoA + CoA + H2O + NAD+ + O2 -> acetyl-CoA + H+ + H2O2 + NADH + 13-Docosenoyl Coenzyme A  (peroxisome)
   Genes: ACAA1 and EHHADH and HSD17B4 and ACOX1
   Evidence: PMID 20626744

411. Fatty Acid Beta Oxidation (C22:1->C20:1), Peroxisomal
   CoA + H2O + NAD+ + O2 + 13-Docosenoyl Coenzyme A -> acetyl-CoA + H+ + H2O2 + NADH + 11-Eicosenoyl Coenzyme A  (peroxisome)
   Genes: ACAA1 and EHHADH and HSD17B4 and ACOX1
   Evidence: PMID 20626744

412. Fatty Acid Beta Xoidation (C20:1->C18:1), Peroxisomal
   CoA + H2O + NAD+ + O2 + 11-Eicosenoyl Coenzyme A -> acetyl-CoA + H+ + H2O2 + NADH + 9-Octadecenoyl Coenzyme A  (peroxisome)
   Genes: ACAA1 and EHHADH and HSD17B4 and ACOX1
   Evidence: PMID 20626744, 3821403

413. Fatty Acid Beta Xoidation (C18:1->C16:1), Peroxisomal
   CoA + H2O + NAD+ + O2 + 9-Octadecenoyl Coenzyme A -> acetyl-CoA + H+ + H2O2 + NADH + 7-Hexadecenoyl Coenzyme A  (peroxisome)
   Genes: ACAA1 and EHHADH and HSD17B4 and ACOX1
   Evidence: PMID 10709653, 11296696, 11330072, 16766224, 3821403

414. Fatty Acid Beta Xoidation (C16:1->C14:1), Peroxisomal
   CoA + H2O + NAD+ + O2 + 7-Hexadecenoyl Coenzyme A -> acetyl-CoA + H+ + H2O2 + NADH + 5-Tetradecenoyl Coenzyme A  (peroxisome)
   Genes: ACAA1 and EHHADH and HSD17B4 and ACOX1
   Evidence: PMID 10709653, 11296696, 11330072, 16766224

415. Fatty Acid Beta Xoidation (C14:1->C12:1), Peroxisomal
   CoA + H2O + NAD+ + O2 + 5-Tetradecenoyl Coenzyme A -> (3Z)-dodecenoyl-CoA + acetyl-CoA + H+ + H2O2 + NADH  (peroxisome)
   Genes: ACAA1 and EHHADH and HSD17B4 and ACOX1
   Evidence: PMID 10709653, 11296696, 11330072, 16766224

416. Fatty Acid Beta Oxidation (C5->C5Oh), Mitochondrial
   3-methylcrotonyl-CoA + H2O -> 3-Hydroxyisovaleryl Coenzyme A  (mitochondria)
   Evidence: PMID 8582058

417. Transport of 3-Hydroxyisovalerylcoa from Mitochondria into the Cytosol
   3-Hydroxyisovaleryl Coenzyme A [mitochondria] <-> 3-Hydroxyisovaleryl Coenzyme A [cytosol]
   Genes: DBI
   Evidence: PMID 20511713, 11859412, 16908521, 8001684

418. Fatty Acid Beta Oxidation Trans (C18:2->C16:2), Mitochondrial
   (6Z,9Z)-octadecadienoyl-CoA + CoA + FAD + H2O + NAD+ -> acetyl-CoA + FADH2 + H+ + NADH + Trans7,10-Hexadecadienoyl Coenzyme A  (mitochondria)
   Genes: ACADVL and HADHA and HADHB
   Evidence: PMID 20195903, 20490924, 17143551

419. Fatty Acid Beta Oxidation (C16:2->C16:2Oh), Mitochondrial
   FAD + H2O + Trans7,10-Hexadecadienoyl Coenzyme A -> FADH2 + 3-Hydroxy Trans7,10-Hexadecadienoyl Coenzyme A  (mitochondria)
   Genes: ACADVL and HADHA
   Evidence: PMID 21281499

420. Transport of 3-Hydroxy Trans7, 10-Hexadecadienoylcoa from Mitochondria into Cytosol
   3-Hydroxy Trans7,10-Hexadecadienoyl Coenzyme A [mitochondria] <-> 3-Hydroxy Trans7,10-Hexadecadienoyl Coenzyme A [cytosol]
   Genes: DBI
   Evidence: PMID 20511713, 11859412, 16908521, 8001684

421. Fatty Acid Beta Oxidation Trans (C16:2->C14:2), Mitochondrial
   CoA + FAD + H2O + NAD+ + Trans7,10-Hexadecadienoyl Coenzyme A -> acetyl-CoA + FADH2 + H+ + NADH + Trans5,8Tetradecadienoyl Coenzyme A  (mitochondria)
   Genes: ACADVL and HADHA and HADHB
   Evidence: PMID 20195903, 20490924, 17143551

422. Fatty Acid Beta Oxidation (C14:2->C14:2Oh), Mitochondrial
   FAD + H2O + Trans5,8Tetradecadienoyl Coenzyme A -> FADH2 + 3-Hydroxy Trans5,8Tetradecadienoyl Coenzyme A  (mitochondria)
   Genes: ACADVL and HADHA
   Evidence: PMID 21281499

423. Transport of 3-Hydroxytetradeca Dienoyl Coenzyme A from Mitochondria into Cytosol
   3-Hydroxy Trans5,8Tetradecadienoyl Coenzyme A [mitochondria] <-> 3-Hydroxy Trans5,8Tetradecadienoyl Coenzyme A [cytosol]
   Genes: DBI
   Evidence: PMID 20511713, 11859412, 16908521, 8001684

424. Fatty Acid Beta Oxidation Trans (C14:2->C12:2), Mitochondrial
   CoA + FAD + H2O + NAD+ + Trans5,8Tetradecadienoyl Coenzyme A -> acetyl-CoA + FADH2 + H+ + NADH + Trans3,6Dodecadienoyl Coenzyme A  (mitochondria)
   Genes: ACADVL and HADHA and HADHB
   Evidence: PMID 20195903, 20490924, 17143551

425. Isomerization Trans (C12:2), Mitochondrial
   Trans3,6Dodecadienoyl Coenzyme A -> Trans2,6Dodecadienoyl Coenzyme A  (mitochondria)
   Genes: ECI1
   Evidence: PMID 15351645

426. Fatty Acid Beta Oxidation Trans (C12:2->C10:1), Mitochondrial
   CoA + H2O + NAD+ + Trans2,6Dodecadienoyl Coenzyme A -> acetyl-CoA + H+ + NADH + Trans4Decenoyl Coenzyme A  (mitochondria)
   Genes: ECHS1 and HADH and ACAA2
   Evidence: PMID 20195903, 20490924, 17143551

427. Fatty Acid Beta Oxidation Trans (C10:1->C10:2), Mitochondrial
   FAD + Trans4Decenoyl Coenzyme A -> FADH2 + Cis2Trans4Decadienoyl Coenzyme A  (mitochondria)
   Genes: ACADM
   Evidence: PMID 15337167

428. Fatty Acid Beta Oxidation Trans (C10:2->C10:1), Mitochondrial
   H+ + NADPH + Cis2Trans4Decadienoyl Coenzyme A -> NADP+ + trans-3-decenoyl-CoA  (mitochondria)
   Genes: DECR1
   Evidence: PMID 7818482

429. Hydrolysis of Trans7, 10-Hexadecadienoylcoa to 7Z, 10Z-Hexadecadienoic Acid, EC 3.1.2.2
   H2O + Trans7,10-Hexadecadienoyl Coenzyme A -> CoA + H+ + 7Z,10Z-Hexadecadienoic Acid  (mitochondria)
   Genes: ACOT7 or ACOT8 or ACOT13 or ACOT2
   Evidence: PMID 11755680

430. Transport of Glutaryl Coenzyme A from Mitochondria into Cytosol
   glutaryl-CoA [mitochondria] <-> glutaryl-CoA [cytosol]
   Genes: DBI
   Evidence: PMID 20511713, 11859412, 16908521, 8001684

431. Transport of Isovaleryl Coenzyme A from Mitochondria into Cytosol
   isovaleryl-CoA [mitochondria] -> isovaleryl-CoA [cytosol]
   Genes: DBI
   Evidence: PMID 20511713, 11859412, 16908521, 8001684
   MetaNetX MNXR100894

432. Uptake of Vaccenic Acid
   ATP [cytosol] + cis-vaccenic acid [extracellular] + CoA [cytosol] -> AMP [cytosol] + PPi [cytosol] + 11-Octadecenoyl Coenzyme A [cytosol]
   Genes: SLC27A5 or SLC27A6 or SLC27A1 or SLC27A2 or SLC27A3 or SLC27A4
   Evidence: PMID 16868315, 17901542, 16357361, 17495600
   MetaNetX MNXR102151 Closed in the default model.

433. Transport of 3-Hydroxy-Octadecenoyl Carnitine into Extra Cellular Space
   3-Hydroxy-Octadecenoyl Carnitine [cytosol] -> 3-Hydroxy-Octadecenoyl Carnitine [extracellular]
   Evidence: PMID 19720082 Closed in the default model.

434. Activation of Succinate
   ATP + CoA + succinate -> AMP + PPi + succinyl-CoA  (cytosol)
   Evidence: PMID 16103133 Closed in the default model.

435. Transport of Myristoyl Carnitine into Extra Cellular Space
   tetradecenoylcarnitine(5) [cytosol] -> tetradecenoylcarnitine(5) [extracellular]
   Evidence: PMID 19720082
   MetaNetX MNXR104751 Closed in the default model.

436. Transport of Tetradecenoyl Carnitine into Extra Cellular Space
   Tetradecenoyl Carnitine [cytosol] -> Tetradecenoyl Carnitine [extracellular]
   Evidence: PMID 19720082 Closed in the default model.

437. Acylcoa Hydrolase, Cis, Cis-11, 14-Eicosadienoyl Coenzyme A, EC 3.1.2.2
   (11Z,14Z)-eicosadienoyl-CoA + H2O -> CoA + H+ + Cis,Cis-11,14-Eicosadienoic Acid  (cytosol)

438. Acylcoa Hydrolase, Cytosolic, EC 3.1.2.2
   H2O + hexanoyl-CoA -> CoA + H+ + Hexanoate (N-C6:0)  (cytosol)
   MetaNetX MNXR99139 Closed in the default model.

439. Hydrolysis of Tetradecadienoyl Coenzyme A to Cis-5, 8-Tetradecadienoic Acid, EC 3.1.2.2
   H2O + Tetradecadienoyl Coenzyme A -> CoA + H+ + Cia-5,8, Tetradecadienoic Acid  (cytosol) Closed in the default model.

440. Hydrolysis of Fatty Acyl Coenzyme A (14:1)
   H2O + Tetradecenoyl Coenzyme A (N-C14:1) -> (9E)-tetradecenoic acid + CoA + H+  (cytosol)
   Genes: ACOT1

441. Formation of Hexanoic Acid
   H2O + hexanoyl-CoA -> CoA + H+ + hexanoic acid  (cytosol)
   Evidence: PMID 8371066 Closed in the default model.

442. Formation of 5-Hydroxy-Hexanoate
   H+ + hexanoic acid + NADPH + O2 -> H2O + NADP+ + 5-Hydroxyhexanoic Acid  (cytosol)
   Evidence: PMID 8371066 Closed in the default model.

443. Formation of 7-Hydroxy-Octanoate
   H+ + NADPH + O2 + octanoic acid -> H2O + NADP+ + 7-Hydroxy-Octanoate  (cytosol)
   Evidence: PMID 8799296, 2094705 Closed in the default model.

444. Formation of Ethylmalonyl Coa
   butyryl-CoA + CO2 -> H+ + Ethylmalonyl Coenzyme A  (cytosol)
   Evidence: PMID 500826, 8283379, 22133302, 8725270 Closed in the default model.

445. Formation of Ethylmalonic Acid
   H2O + Ethylmalonyl Coenzyme A -> CoA + H+ + Ethylmalonic Acid  (cytosol)
   Evidence: PMID 500826, 8283379, 22133302, 8725270 Closed in the default model.

446. Formation of Methyl-Succinyl Coa, EC 1.1.1.27
   Ethylmalonyl Coenzyme A -> Methyl-Succinyl Coenzyme A  (cytosol)
   Evidence: PMID 8799296, 2094705 Closed in the default model.

447. Formation of Methyl-Succinate
   H2O + Methyl-Succinyl Coenzyme A -> CoA + H+ + Methyl-Succinate  (cytosol)
   Evidence: PMID 8799296, 2094705 Closed in the default model.

448. Dehydrogenation of Heptadecanoyl Coa, EC 1.3.8.8
   FAD + heptadecanoyl-CoA -> FADH2 + Trans-Delta-2-Heptadecanoyl Coenzyme A  (mitochondria)
   Genes: ACADL

449. Hydrolysis of Heptadecenoyl Coa, EC 3.1.2.2
   H2O + Trans-Delta-2-Heptadecanoyl Coenzyme A -> CoA + H+ + Trans-Delta-2-Heptadecanoic Acid  (mitochondria)
   Genes: ACOT7 or ACOT8 or ACOT13 or ACOT2
   Evidence: PMID 11755680

450. Hydrolysis of Trans, Cis, Cis-2, 11, 14-Eicosatrienoyl Coenzyme A to Trans, Cis, Cis-2, 11, 14-Eicosatrienoic Acid, EC 3.1.2.2
   H2O + trans,cis,cis-2,11,14-eicosatrienoyl-CoA -> CoA + H+ + Trans,Cis,Cis-2,11,14-Eicosatrienoic Acid  (cytosol)
   Genes: ACOT7 or ACOT13 or ACOT11 or ACOT1
   Evidence: PMID 11755680 Closed in the default model.

451. Electron Transfer Flavoprotein
   FADH2 + Electron Transfer Flavoprotein Oxidized -> FAD + Electron Transfer Flavoprotein Reduced  (mitochondria)
   Genes: ETFB and ETFA
   Evidence: PMID 3170610, 7601336
   MetaNetX MNXR97965

452. Electron Transfer Flavoprotein-Ubiquinone Oxidoreductase, EC 1.5.5.1
   ubiquinone + Electron Transfer Flavoprotein Reduced -> ubiquinol + Electron Transfer Flavoprotein Oxidized  (mitochondria)
   Genes: ETFDH
   Evidence: PMID 10444348, 12049629
   MetaNetX MNXR97966

453. Peroxisomal Acyl Coenzyme A Thioesterase
   H2O + phytanoyl-CoA -> CoA + H+ + Phytanate  (peroxisome)
   Genes: ACOT2
   Evidence: PMID 10944470
   MetaNetX MNXR103328

454. Fatty Acid Activation (C16Br), Peroxisomal
   ATP + CoA + Phytanate -> AMP + phytanoyl-CoA + PPi  (peroxisome)
   Genes: SLC27A2
   Evidence: PMID 11591435
   MetaNetX MNXR99186

Boundary reactions, extracellular, both ways: Cis,Cis-11,14-Eicosadienoic Acid.